Various types of N-glycan biosynthesis in Sulfolobus islandicus (strain HVE10/4)
Subsystem of Path2Models BMID000000142058, a genome-scale metabolic model of Sulfolobus islandicus (strain HVE10/4). It holds 1 reaction and 1 gene.
The model assigns no subsystems; reactions are grouped by the KEGG pathway of their KEGG reaction, so a group may be only a fragment of its pathway. Arrows are two-way because the pipeline did not curate directions.

- Dolichyl diphosphate + MNXM9288 <-> Protein asparagine + MNXM9308 in the intracellular. R05976_c (EC 2.4.99.18), encoded by SIH_RS06005 [SiH_1127].